One subsystem of Lactobacillus paracasei strain LC-Ikematsu (Tjmoutinho/Lactobacillus), a genome-scale metabolic model of Lacticaseibacillus paracasei: 13 reactions and 14 genes.
The model file names no subsystems; reactions are grouped by the subsystem or pathway that their identifiers have in BiGG, VMH, KEGG or MetaCyc, so a group may be only a fragment of its pathway.

- CDPparatose <-> CDPtyvelose in the cytosol. CDP-3,6-dideoxy-D-glucose 2-epimerase (EC 5.1.3.10), encoded by 1597__SBML_DOT5SBML_DOT__peg_._1403.
- N-Acetyl-D-glucosamine 6-phosphate <-> N-Acetyl-D-glucosamine1-phosphate in the cytosol. N-Acetyl-D-glucosamine 1-phosphate 1,6-phosphomutase (EC 5.4.2.3), encoded by 1597__SBML_DOT5SBML_DOT__peg_._2046.
- UTP + N-Acetyl-D-glucosamine1-phosphate <-> PPi + UDP-N-acetylglucosamine in the cytosol. UTP:N-acetyl-alpha-D-glucosamine-1-phosphate uridylyltransferase (EC 2.7.7.23), encoded by (1597__SBML_DOT5SBML_DOT__peg_._1069 and 1597__SBML_DOT5SBML_DOT__peg_._1069) or 1597__SBML_DOT5SBML_DOT__peg_._1385.
- H2O + UDP-N-acetylglucosamine -> UDP + N-Acetyl-D-mannosamine in the cytosol. UDP-N-acetyl-D-glucosamine 2-epimerase (EC 3.2.1.183, 5.1.3.14), encoded by 1597__SBML_DOT5SBML_DOT__peg_._1403.
- UDP-N-acetylglucosamine <-> UDP-N-acetyl-D-galactosamine in the cytosol. UDP-N-acetyl-D-glucosamine 4-epimerase (EC 5.1.3.2, 5.1.3.7), encoded by 1597__SBML_DOT5SBML_DOT__peg_._1362 or 1597__SBML_DOT5SBML_DOT__peg_._441.
- UDP-N-acetylglucosamine <-> UDP-N-acetyl-D-mannosamine in the cytosol. UDP-N-acetyl-D-glucosamine 2-epimerase (EC 5.1.3.14), encoded by 1597__SBML_DOT5SBML_DOT__peg_._1403.
- UDP-N-acetylglucosamine + Phosphoenolpyruvate <-> Phosphate + UDP-N-acetylglucosamine enolpyruvate in the cytosol. Phosphoenolpyruvate:UDP-N-acetyl-D-glucosamine 1-carboxyvinyl-transferase (EC 2.5.1.7), encoded by 1597__SBML_DOT5SBML_DOT__peg_._1056.
- NADP + UDP-MurNAc <-> NADPH + H+ + UDP-N-acetylglucosamine enolpyruvate in the cytosol. UDP-N-acetylmuramate:NADP+ oxidoreductase (EC 1.1.1.158, 1.3.1.98), encoded by 1597__SBML_DOT5SBML_DOT__peg_._1751.
- H2O + N-Acetyl-D-glucosamine 6-phosphate <-> Acetate + D-Glucosamine phosphate in the cytosol. N-Acetyl-D-glucosamine-6-phosphate amidohydrolase (EC 3.5.1.25), encoded by 1597__SBML_DOT5SBML_DOT__peg_._2029 or 1597__SBML_DOT5SBML_DOT__peg_._2505.
- H2O + D-Glucosamine phosphate -> NH3 + D-fructose-6-phosphate in the cytosol. D-glucosamine-6-phosphate aminohydrolase (ketol isomerizing) (EC 3.5.99.6), encoded by 1597__SBML_DOT5SBML_DOT__peg_._2124.
- D-Glucosamine1-phosphate <-> D-Glucosamine phosphate in the cytosol. D-Glucosamine 1-phosphate 1,6-phosphomutase (EC 5.4.2.10), encoded by 1597__SBML_DOT5SBML_DOT__peg_._1767 or 1597__SBML_DOT5SBML_DOT__peg_._1941.
- Acetyl-CoA + D-Glucosamine1-phosphate -> CoA + H+ + N-Acetyl-D-glucosamine1-phosphate in the cytosol. Acetyl-CoA:D-glucosamine-1-phosphate N-acetyltransferase (EC 2.3.1.157), encoded by 1597__SBML_DOT5SBML_DOT__peg_._1069 and 1597__SBML_DOT5SBML_DOT__peg_._1069.
- ATP + D-Galacturonate <-> ADP + H+ + D-Galacturonate 1-phosphate in the cytosol. ATP:D-galacturonate 1-phosphotransferase (EC 2.7.1.44), encoded by 1597__SBML_DOT5SBML_DOT__peg_._285.

Genes: 1597__SBML_DOT5SBML_DOT__peg_._1403, 1597__SBML_DOT5SBML_DOT__peg_._1362, 1597__SBML_DOT5SBML_DOT__peg_._441, 1597__SBML_DOT5SBML_DOT__peg_._2046, 1597__SBML_DOT5SBML_DOT__peg_._2029, 1597__SBML_DOT5SBML_DOT__peg_._2505, 1597__SBML_DOT5SBML_DOT__peg_._2124, 1597__SBML_DOT5SBML_DOT__peg_._1751, 1597__SBML_DOT5SBML_DOT__peg_._1056, 1597__SBML_DOT5SBML_DOT__peg_._1069, 1597__SBML_DOT5SBML_DOT__peg_._285, 1597__SBML_DOT5SBML_DOT__peg_._1767, 1597__SBML_DOT5SBML_DOT__peg_._1941, 1597__SBML_DOT5SBML_DOT__peg_._1385

Subsystem: Amino sugar and nucleotide sugar metabolism